One subsystem of Context-specific HBEC model from Recon3D via FASTCORE (MSBIDynamics/HMPV-Host-VBOF), a genome-scale metabolic model of Homo sapiens: 27 reactions and 6 genes.

reaction | equation | compartment | EC | gene rule | PMID
Heparan Sulfate Proteoglycan Protease, Lysosomal (Endosome) | Water + Heparan Sulfate Proteoglycan → Protein-Linked Serine Residue (Glycosaminoglycan Attachment Site) + Heparan Sulfate, Free Chain | lysosome | 1.1.1.62 | - | 12782143, 8993162
N-Acetylglucosamine-6-Sulfatase, Lysosomal | Water + Heparan Sulfate, Free Chain ⇌ Proton + Sulfate + Heparan Sulfate, Degradation Product 1 | lysosome | 3.1.6.14 | GNS | 3196333, 3689314, 3689315
Heparan-N-Sulfatase, Lysosomal | Water + Heparan Sulfate, Degradation Product 1 → Proton + Sulfate + Heparan Sulfate, Degradation Product 2 | lysosome | 3.10.1.1 | SGSH | 7493035, 8993162, 9405287
Heparan-Glucosaminide N-Acetyltransferase, Lysosomal | Acetyl Coenzyme A [cytoplasm] + Heparan Sulfate, Degradation Product 2 [lysosome] → Coenzyme A [cytoplasm] + Proton [lysosome] + Heparan Sulfate, Degradation Product 3 [lysosome] | several | 2.3.1.78 | - | 15591281, 8993162
Alpha-N-Acetylglucosaminidase, Lysosomal | Water + Heparan Sulfate, Degradation Product 3 → N-Acetyl-D-Glucosamine + Heparan Sulfate, Degradation Product 4 | lysosome | 3.2.1.50 | NAGLU | 1783617, 8776591, 8993162
Alpha-L-Iduronidase, Lysosomal | Water + Heparan Sulfate, Degradation Product 4 → Heparan Sulfate, Degradation Product 5 + L-Iduronate | lysosome | 3.2.1.76 | IDUA | 1946389, 2470345
N-Acetylglucosamine-6-Sulfatase, Lysosomal | Water + Heparan Sulfate, Degradation Product 5 ⇌ Proton + Sulfate + Heparan Sulfate, Degradation Product 6 | lysosome | 3.1.6.14 | GNS | 3196333, 3689314, 3689315
Heparan-N-Sulfatase, Lysosomal | Water + Heparan Sulfate, Degradation Product 6 → Proton + Sulfate + Heparan Sulfate, Degradation Product 7 | lysosome | 3.10.1.1 | SGSH | 7493035, 8993162, 9405287
Heparan-Glucosaminide N-Acetyltransferase, Lysosomal | Acetyl Coenzyme A [cytoplasm] + Heparan Sulfate, Degradation Product 7 [lysosome] → Coenzyme A [cytoplasm] + Proton [lysosome] + Heparan Sulfate, Degradation Product 8 [lysosome] | several | 2.3.1.78 | - | 15591281, 8993162
Alpha-N-Acetylglucosaminidase, Lysosomal | Water + Heparan Sulfate, Degradation Product 8 → N-Acetyl-D-Glucosamine + Heparan Sulfate, Degradation Product 9 | lysosome | 3.2.1.50 | NAGLU | 1783617, 8776591, 8993162
Beta-Glucuronidase, Lysosomal | Water + Heparan Sulfate, Degradation Product 9 → D-Glucuronate + Heparan Sulfate, Degradation Product 10 | lysosome | 3.2.1.31 | GUSB | 3468507, 3924735, 3987656
N-Acetylglucosamine-3-Sulfatase, Lysosomal | Water + Heparan Sulfate, Degradation Product 10 ⇌ Proton + Sulfate + Heparan Sulfate, Degradation Product 11 | lysosome | 3.1.6.15 | - | 7396957, 8993162
N-Acetylglucosamine-6-Sulfatase, Lysosomal | Water + Heparan Sulfate, Degradation Product 11 ⇌ Proton + Sulfate + Heparan Sulfate, Degradation Product 12 | lysosome | 3.1.6.14 | GNS | 3196333, 3689314, 3689315
Heparan-N-Sulfatase, Lysosomal | Water + Heparan Sulfate, Degradation Product 12 → Proton + Sulfate + Heparan Sulfate, Degradation Product 13 | lysosome | 3.10.1.1 | SGSH | 7493035, 8993162, 9405287
Heparan-Glucosaminide N-Acetyltransferase, Lysosomal | Acetyl Coenzyme A [cytoplasm] + Heparan Sulfate, Degradation Product 13 [lysosome] → Coenzyme A [cytoplasm] + Proton [lysosome] + Heparan Sulfate, Degradation Product 14 [lysosome] | several | 2.3.1.78 | - | 15591281, 8993162
Alpha-N-Acetylglucosaminidase, Lysosomal | Water + Heparan Sulfate, Degradation Product 14 → N-Acetyl-D-Glucosamine + Heparan Sulfate, Degradation Product 15 | lysosome | 3.2.1.50 | NAGLU | 1783617, 8776591, 8993162
Iduronate-2-Sulfatase, Lysosomal | Water + Heparan Sulfate, Degradation Product 15 → Proton + Sulfate + Heparan Sulfate, Degradation Product 16 | lysosome | 3.1.6.13 | IDS or IDS | 2122463, 8244397, 8530090, 8993162
Alpha-L-Iduronidase, Lysosomal | Water + Heparan Sulfate, Degradation Product 16 → L-Iduronate + Heparan Sulfate, Degradation Product 17 | lysosome | 3.2.1.76 | IDUA | 1946389, 2470345
N-Acetylglucosamine-3-Sulfatase, Lysosomal | Water + Heparan Sulfate, Degradation Product 17 ⇌ Proton + Sulfate + Heparan Sulfate, Degradation Product 18 | lysosome | 3.1.6.15 | - | 7396957, 8993162
Heparan-N-Sulfatase, Lysosomal | Water + Heparan Sulfate, Degradation Product 18 → Proton + Sulfate + Heparan Sulfate, Degradation Product 19 | lysosome | 3.10.1.1 | SGSH | 7493035, 8993162, 9405287
Heparan-Glucosaminide N-Acetyltransferase, Lysosomal | Acetyl Coenzyme A [cytoplasm] + Heparan Sulfate, Degradation Product 19 [lysosome] → Coenzyme A [cytoplasm] + Proton [lysosome] + Heparan Sulfate, Degradation Product 20 [lysosome] | several | 2.3.1.78 | - | 15591281, 8993162
Alpha-N-Acetylglucosaminidase, Lysosomal | Water + Heparan Sulfate, Degradation Product 20 → N-Acetyl-D-Glucosamine + Idoa2S-Beta-1,4-GlcNac(3S)-Alpha-1,4-Glca-Beta-1,3-Gal-Beta-1,3-Gal-Beta-1,4-Xylose | lysosome | 3.2.1.50 | NAGLU | 1783617, 8776591, 8993162
Iduronate-2-Sulfatase, Lysosomal | Water + Idoa2S-Beta-1,4-GlcNac(3S)-Alpha-1,4-Glca-Beta-1,3-Gal-Beta-1,3-Gal-Beta-1,4-Xylose → Proton + Sulfate + Idoa-Beta-1,4-GlcNac(3S)-Alpha-1,4-Glca-Beta-1,3-Gal-Beta-1,3-Gal-Beta-1,4-Xylose | lysosome | 3.1.6.13 | IDS or IDS | 2122463, 8244397, 8530090, 8993162
Alpha-L-Iduronidase, Lysosomal | Water + Idoa-Beta-1,4-GlcNac(3S)-Alpha-1,4-Glca-Beta-1,3-Gal-Beta-1,3-Gal-Beta-1,4-Xylose → L-Iduronate + GlcNac(3S)-Alpha-1,4-Glca-Beta-1,3-Gal-Beta-1,3-Gal-Beta-1,4-Xylose | lysosome | 3.2.1.76 | IDUA | 1946389, 2470345
N-Acetylglucosamine-3-Sulfatase, Lysosomal | Water + GlcNac(3S)-Alpha-1,4-Glca-Beta-1,3-Gal-Beta-1,3-Gal-Beta-1,4-Xylose ⇌ Proton + Sulfate + GlcNac-Glca-(Gal)2-Xyl | lysosome | 3.1.6.15 | - | 7396957, 8993162
Alpha-N-Acetylglucosaminidase, Lysosomal | Water + GlcNac-Glca-(Gal)2-Xyl → N-Acetyl-D-Glucosamine + Glca-Beta-1,3-Gal-Beta-1,3-Gal-Beta-1,4-Xylose | lysosome | 3.2.1.50 | NAGLU | 1783617, 8776591, 8993162
Degradation of Proteoglycan Linkage Region, Lysosomal | 3 Water + Glca-Beta-1,3-Gal-Beta-1,3-Gal-Beta-1,4-Xylose → 2 D-Galactose + D-Glucuronate + Aldehydo-D-Xylose | lysosome | - | - | 8993162

Genes: GUSB, NAGLU, SGSH, IDUA, IDS, GNS

Subsystem: Heparan sulfate degradation